Cardiolipin Biosynthesis CL(a-13:0/i-19:0/18:2(9Z,11Z)/i-14:0) (SMP0047521, PW048427)

Organism: Homo sapiens
Category: Disease

Description:
Cardiolipin (CL) is an important component of the inner mitochondrial membrane where it constitutes about 20% of the total lipid composition. It is essential for the optimal function of numerous enzymes that are involved in mitochondrial energy metabolism. (Wikipedia) Cardiolipin biosynthesis occurs mainly in the mitochondria, but there also exists an alternative synthesis route for CDP-diacylglycerol that takes place in the endoplasmic reticulum. This second route may supplement this pathway. All membrane-localized enzymes are coloured dark green in the image. First, dihydroxyacetone phosphate (or glycerone phosphate) from glycolysis is used by the cytosolic enzyme glycerol-3-phosphate dehydrogenase [NAD(+)] to synthesize sn-glycerol 3-phosphate. Second, the mitochondrial outer membrane enzyme glycerol-3-phosphate acyltransferase esterifies an acyl-group to the sn-1 position of sn-glycerol 3-phosphate to form 1-acyl-sn-glycerol 3-phosphate (lysophosphatidic acid or LPA). Third, the enzyme 1-acyl-sn-glycerol-3-phosphate acyltransferase converts LPA into phosphatidic acid (PA or 1,2-diacyl-sn-glycerol 3-phosphate) by esterifying an acyl-group to the sn-2 position of the glycerol backbone. PA is then transferred to the inner mitochondrial membrane to continue cardiolipin synthesis. Fourth, magnesium-dependent phosphatidate cytidylyltransferase catalyzes the conversion of PA into CDP-diacylglycerol. Fifth, CDP-diacylglycerol--glycerol-3-phosphate 3-phosphatidyltransferase synthesizes phosphatidylglycerophosphate (PGP). Sixth, phosphatidylglycerophosphatase and protein-tyrosine phosphatase dephosphorylates PGP to form phosphatidylglycerol (PG). Last, cardiolipin synthase catalyzes the synthesis of cardiolipin by transferring a phosphatidyl group from a second CDP-diacylglycerol to PG. It requires a divalent metal cation cofactor. Newly synthesized cardiolipins undergo remodeling, a process carried out by the enzyme tafazzin. A mutated tafazzin gene disrupts this post-synthetic remodeling and causes Barth syndrome (BTHS), an X-linked human disease (PMID: 16973164). BTHS patients seem to lack acyl specificity and consequently, many potential cardiolipin species can exist (PMID: 16226238).

Proteins:
Phosphatidate cytidylyltransferase 2 (CDS2, O95674); Cardiolipin synthase (CRLS1, Q9UJA2); CDP-diacylglycerol--glycerol-3-phosphate 3-phosphatidyltransferase, mitochondrial (PGS1, Q32NB8); Glycerol-3-phosphate acyltransferase 1, mitochondrial (GPAM, Q9HCL2); Glycerol-3-phosphate dehydrogenase [NAD(+)], cytoplasmic (GPD1, P21695); Phosphatidylglycerophosphatase and protein-tyrosine phosphatase 1 (PTPMT1, Q8WUK0); 1-acyl-sn-glycerol-3-phosphate acyltransferase epsilon (AGPAT5, Q9NUQ2)

Metabolites:
Anteisotridecanoyl-CoA; CDP-DG(18:2(9Z,11Z)/i-14:0); CDP-DG(a-13:0/i-19:0); CL(a-13:0/i-19:0/18:2(9Z,11Z)/i-14:0); Coenzyme A; Cytidine monophosphate; Cytidine triphosphate; Dihydroxyacetone phosphate; Glycerol 3-phosphate; Hydrogen Ion; Isononadecanoyl-CoA; LPA(a-13:0/0:0); NAD; NADH; PA(a-13:0/i-19:0); PG(a-13:0/i-19:0); PGP(a-13:0/i-19:0); Phosphate; Pyrophosphate; Water

Reactions:
1. NADH + Dihydroxyacetone phosphate + Hydrogen Ion => NAD + Glycerol 3-phosphate; catalysed by Glycerol-3-phosphate dehydrogenase [NAD(+)], cytoplasmic (GPD1)
2. Anteisotridecanoyl-CoA + Glycerol 3-phosphate => Coenzyme A + LPA(a-13:0/0:0); catalysed by Glycerol-3-phosphate acyltransferase 1, mitochondrial (GPAM)
3. LPA(a-13:0/0:0) + Isononadecanoyl-CoA => Coenzyme A + PA(a-13:0/i-19:0); catalysed by 1-acyl-sn-glycerol-3-phosphate acyltransferase epsilon (AGPAT5)
4. Cytidine triphosphate + PA(a-13:0/i-19:0) => CDP-DG(a-13:0/i-19:0) + Pyrophosphate; catalysed by Phosphatidate cytidylyltransferase 2 (CDS2); EC 2.7.7.41
5. CDP-DG(a-13:0/i-19:0) + Glycerol 3-phosphate => Cytidine monophosphate + PGP(a-13:0/i-19:0); catalysed by CDP-diacylglycerol--glycerol-3-phosphate 3-phosphatidyltransferase, mitochondrial (PGS1); EC 2.7.8.5
6. Water + PGP(a-13:0/i-19:0) => PG(a-13:0/i-19:0) + Phosphate; catalysed by Phosphatidylglycerophosphatase and protein-tyrosine phosphatase 1 (PTPMT1)
7. PG(a-13:0/i-19:0) + CDP-DG(18:2(9Z,11Z)/i-14:0) => Cytidine monophosphate + CL(a-13:0/i-19:0/18:2(9Z,11Z)/i-14:0); catalysed by Cardiolipin synthase (CRLS1)

Linked pathways:
Glycolysis via Dihydroxyacetone phosphate

References:
PMID 16678169, PMID 21173190, PMID 22409430, PMID 18238778, PMID 16460752, PMID 24549054, PMID 7772607, PMID 14702039, PMID 17974005